One subsystem of AGORA2 Haemophilus haemolyticus M19501, a genome-scale metabolic model of Haemophilus haemolyticus M19501, version 2.01: 5 reactions and 2 genes.
Reactions are grouped by the subsystem they have in other AGORA2 strains.

- Chloramphenicol + H+ + NADPH <-> H2O + NADP+ + Nitrosochloramphenicol in the cytoplasm. Chloramphenicol Microbiota nitroreduction, encoded by 1028803.3.32.peg.
- Clonazepam + 3 H+ + 3 NADPH <-> 7-Aminoclonazepam + 2 H2O + 3 NADP+ in the cytoplasm. Clonazepam Microbiota nitroreduction, encoded by 1028803.3.32.peg.
- 5-Fluorocytosine + H2O + H+ -> 5-Fluorouracil + Ammonium in the cytoplasm. Cytosine Deaminase (5-Fluorocytosine), encoded by 1028803.3.793.peg.
- 3 H+ + 3 NADPH + Nitrazepam, Benzalin, Neozepam <-> 7-Amino Nitrozepam + 2 H2O + 3 NADP+ in the cytoplasm. Nitrazepam Microbiota nitroreduction, encoded by 1028803.3.32.peg.
- 2 H+ [periplasm] + NADH [cytoplasm] + NADP+ [cytoplasm] -> 2 H+ [cytoplasm] + NAD+ [cytoplasm] + NADPH [cytoplasm]. NAD(P) transhydrogenase, periplasmatic (EC 1.6.1.1), no gene assigned.

Genes: 1028803.3.32.peg, 1028803.3.793.peg

Subsystem: Drug metabolism